MetaCyc:vitamin E biosynthesis (tocopherols) in an organism or community that the file does not name
Subsystem of Model Exported from COBRA Toolbox (emilpaulitz/PCM), a genome-scale metabolic model of an organism or community that the file does not name. It holds 8 reactions and 5 genes.

reaction | equation | compartment | EC | gene rule | PMID
4-hydroxyphenylpyruvate:oxygen oxidoreductase (hydroxylating,decarboxylating); 1.13.11.27 | O2, oxygen + 3-(4-Hydroxyphenyl)pyruvate → CO2, carbon dioxide + Homogentisate | chloroplast | 1.13.11.27 | AT1G06570 | -
phytyl-diphosphate:homogentisate phytyltransferase (decarboxylating) | [PR010401] Phytyl_diphosphate + Homogentisate → CO2, carbon dioxide + Diphosphate, Pyrophosphate + 2-Methyl-6-phytylquinol | chloroplast | 2.5.1.115 | At2g18950 | -
S-adenosyl-L-methionine:2-methyl-6-phytyl-1,4-benzoquinol C3-methyltransferase | S-Adenosylmethionine + 2-Methyl-6-phytylquinol ⇌ Adenosylhomocysteine + H+, proton + 2,3-Dimethyl-5-phytylquinol | chloroplast | 2.1.1.295 | At3g63410 | -
rxn07339 | S-Adenosylmethionine + beta-Tocopherol ⇌ Adenosylhomocysteine + H+, proton + alpha-Tocopherol | chloroplast | - | unknown gene | -
gamma-tocopherol lyase (decyclizing) | 2,3-Dimethyl-5-phytylquinol ⇌ gamma-Tocopherol | chloroplast | 5.5.1.24 | At4g32770 | -
S-adenosyl-L-methionine:gamma-tocopherol 5-O-methyltransferase | S-Adenosylmethionine + gamma-Tocopherol → Adenosylhomocysteine + H+, proton + alpha-Tocopherol | chloroplast | 2.1.1.95 | At1g64970 | -
delta-tocopherol lyase (decyclizing) | 2-Methyl-6-phytylquinol ⇌ delta-Tocopherol | chloroplast | 5.5.1.24 | At4g32770 | -
S-adenosyl-L-methionine:delta-tocopherol 5-O-methyltransferase | S-Adenosylmethionine + delta-Tocopherol → Adenosylhomocysteine + H+, proton + beta-Tocopherol | chloroplast | 2.1.1.95 | At1g64970 | -